One subsystem of Clostridium_innocuum_HFG2 (aitorres2/Analysis-of-Metabolic-Interactions-in-a-Synthetic-Consortium-Including-Butyrogenic-Gut-Microbes), a genome-scale metabolic model of [Clostridium] innocuum: 16 reactions and 5 genes.

reaction | equation | compartment | EC | gene rule | PMID
Adenosine aminohydrolase | H2O + H+ + Adenosine → NH3 + Inosine | cytosol | 3.5.4.4 | - | -
inosine:phosphate alpha-D-ribosyltransferase | Phosphate + Inosine ⇌ Ribose 1-phosphate + HYXN | cytosol | 2.4.2.1 | contig_11_40901_40110 or contig_7_120707_121513 | -
Deoxyinosine:orthophosphate ribosyltransferase | Phosphate + Deoxyinosine ⇌ HYXN + deoxyribose-1-phosphate | cytosol | 2.4.2.2, 2.4.2.4 | contig_11_40901_40110 or contig_58_210106_211401 or contig_7_120707_121513 | -
Deoxyguanosine:orthophosphate ribosyltransferase | Phosphate + Deoxyguanosine ⇌ Guanine + deoxyribose-1-phosphate | cytosol | 2.4.2.2, 2.4.2.4 | contig_11_40901_40110 or contig_58_210106_211401 or contig_7_120707_121513 | -
guanosine:phosphate alpha-D-ribosyltransferase | Phosphate + Guanosine ⇌ Ribose 1-phosphate + Guanine | cytosol | 2.4.2.1 | contig_11_40901_40110 or contig_7_120707_121513 | -
D-Ribose 1,5-phosphomutase | Ribose 1-phosphate ⇌ ribose-5-phosphate | cytosol | 5.4.2.7, 2.7.5.6 | contig_30_46077_47261 or contig_59_44073_42568 | -
Adenosine:phosphate alpha-D-ribosyltransferase | Phosphate + Adenosine ⇌ Adenine + Ribose 1-phosphate | cytosol | 2.4.2.1 | contig_11_40901_40110 or contig_7_120707_121513 | -
Deoxyadenosine:orthophosphate ribosyltransferase | Phosphate + Deoxyadenosine ⇌ Adenine + deoxyribose-1-phosphate | cytosol | 2.4.2.1 | contig_11_40901_40110 or contig_7_120707_121513 | -
deoxyuridine:orthophosphate 2-deoxy-D-ribosyltransferase | Phosphate + Deoxyuridine ⇌ Uracil + deoxyribose-1-phosphate | cytosol | 2.4.2.2, 2.4.2.4 | contig_11_40901_40110 or contig_58_210106_211401 or contig_7_120707_121513 | -
2-Deoxy-D-ribose 1-phosphate 1,5-phosphomutase | deoxyribose-1-phosphate ⇌ deoxyribose-5-phosphate | cytosol | 5.4.2.7, 2.7.5.6 | contig_30_46077_47261 | -
purine-nucleoside:phosphate ribosyltransferase | Phosphate + Nebularine ⇌ Ribose 1-phosphate + Purine | cytosol | 2.4.2.1 | contig_11_40901_40110 or contig_7_120707_121513 | -
D-Ribose 1,5-phosphomutase | Ribose 1-phosphate ⇌ alpha-D-Ribose 5-phosphate | cytosol | 5.4.2.7, 2.7.5.6 | contig_30_46077_47261 or contig_59_44073_42568 | -
N-Ribosylnicotinamide:orthophosphate ribosyltransferase | Phosphate + N-Ribosylnicotinamide → H+ + Ribose 1-phosphate + Nicotinamide | cytosol | 2.4.2.1 | contig_11_40901_40110 or contig_7_120707_121513 | -
Nicotinate D-ribonucleoside:orthophosphate ribosyltransferase | Phosphate + Nicotinate D-ribonucleoside → H+ + Ribose 1-phosphate + Niacin | cytosol | 2.4.2.1 | contig_11_40901_40110 or contig_7_120707_121513 | -
Xanthosine:orthophosphate ribosyltransferase | Phosphate + Xanthosine → Ribose 1-phosphate + XAN | cytosol | 2.4.2.1 | contig_11_40901_40110 or contig_7_120707_121513 | -
Deoxyadenosine aminohydrolase | H2O + H+ + Deoxyadenosine → NH3 + Deoxyinosine | cytosol | 3.5.4.4 | - | -

Subsystem: purine ribonucleosides degradation